One subsystem of Pseudomonas_aeruginosa_BLD14_SEED_model (liaochen1988/Source_code_for_Pseudomonas_Metabolomics_Paper), a genome-scale metabolic model of Pseudomonas aeruginosa: 5 reactions and 7 genes.
The model file names no subsystems; reactions are grouped by the subsystem or pathway that their identifiers have in BiGG, VMH, KEGG or MetaCyc, so a group may be only a fragment of its pathway.

- ATP + Acetate <=> ADP + Acetylphosphate in the cytosol_0. ATP:acetate phosphotransferase (EC 2.7.2.1, 2.7.2.15), encoded by fig|287.6640.peg.2360 or fig|287.6640.peg.4933.
- Phosphate + Acetyl-CoA <=> CoA + Acetylphosphate in the cytosol_0. acetyl CoA phosphate acetyltransferase (EC 2.3.1.8), encoded by fig|287.6640.peg.4934.
- Phosphate + Sulfoacetaldehyde <=> Sulfite + Acetylphosphate in the cytosol_0. acetyl phosphate sulfite S acetyltransferase acyl phosphate hydrolysing 2 oxoethyl forming (EC 2.3.3.15), encoded by fig|287.6640.peg.4974.
- L-Arginine + Taurine <=> Ornithine + Taurocyamine in the cytosol_0. L-arginine:taurine amidinotransferase (EC 2.1.4.1), encoded by fig|287.6640.peg.2498.
- O2 + 2-Oxoglutarate + Taurine => CO2 + Succinate + Sulfite + Aminoacetaldehyde in the cytosol_0. Taurine, 2-oxoglutarate:O2 oxidoreductase (sulfite-forming) (EC 1.14.11.17), encoded by fig|287.6640.peg.1109 or fig|287.6640.peg.3237.

Genes: fig|287.6640.peg.2360, fig|287.6640.peg.4933, fig|287.6640.peg.2498, fig|287.6640.peg.4934, fig|287.6640.peg.4974, fig|287.6640.peg.1109, fig|287.6640.peg.3237

Subsystem: Taurine and hypotaurine metabolism